A KEGG organism pathway
Organism: Legionella pneumophila 2300/99 Alcoy (serogroup 1) (Prokaryotes > Bacteria > other Gammaproteobacteria > Legionella)
The steps and any description are KEGG's general ones. This genome's genes are matched to them by orthology.

## Reaction sequence 1
1. D-Glucose 1-phosphate => dTDP-glucose. dTTP + D-Glucose 1-phosphate <=> Diphosphate + dTDP-glucose (R02328, EC 2.7.7.24). Catalysed by glucose-1-phosphate thymidylyltransferase: rmlA (lpa_01168).
2. dTDP-glucose => dTDP-4-oxo-6-deoxy-D-glucose. dTDP-glucose <=> dTDP-4-oxo-6-deoxy-D-glucose + H2O (R06513, EC 4.2.1.46). Catalysed by dTDP-glucose 4,6-dehydratase: rmlB (lpa_01166).
3. dTDP-4-oxo-6-deoxy-D-glucose <=> dTDP-4-dehydro-beta-L-rhamnose (R06514, EC 5.1.3.13). Catalysed by dTDP-4-dehydrorhamnose 3,5-epimerase: rmlC (lpa_01164).
4. dTDP-4-dehydro-beta-L-rhamnose => dTDP-L-rhamnose. dTDP-L-rhamnose + NADP+ <=> dTDP-4-dehydro-beta-L-rhamnose + NADPH + H+ (R02777, EC 1.1.1.133). Catalysed by dTDP-4-dehydrorhamnose reductase: lpa_01165.

## Further reactions
  CDP-4-dehydro-6-deoxy-D-glucose => CDP-4-dehydro-3,6-dideoxy-D-glucose. CDP-4-dehydro-3,6-dideoxy-D-glucose + NAD+ + H2O <=> CDP-4-dehydro-6-deoxy-D-glucose + NADH + H+ (R03391, EC 1.17.1.1). Catalysed by CDP-4-dehydro-6-deoxyglucose reductase, E3: lpa_04289.
  CDP-4-dehydro-6-deoxy-D-glucose => CDP-4-dehydro-3,6-dideoxy-D-glucose. CDP-4-dehydro-3,6-dideoxy-D-glucose + NADP+ + H2O <=> CDP-4-dehydro-6-deoxy-D-glucose + NADPH + H+ (R03392, EC 1.17.1.1). Catalysed by CDP-4-dehydro-6-deoxyglucose reductase, E3: lpa_04289.
  UDP-2-acetamido-2-deoxy-alpha-D-ribo-hex-3-uluronate => UDP-2-acetamido-3-amino-2,3-dideoxy-alpha-D-glucuronate. UDP-2-acetamido-2-deoxy-alpha-D-ribo-hex-3-uluronate + L-Glutamate <=> UDP-2-acetamido-3-amino-2,3-dideoxy-alpha-D-glucuronate + 2-Oxoglutarate (R10141, EC 2.6.1.98). Catalysed by UDP-2-acetamido-2-deoxy-ribo-hexuluronate aminotransferase: lpa_02088.
  D-Mannose 1-phosphate <=> GDP-mannose. GTP + D-Mannose 1-phosphate <=> Diphosphate + GDP-mannose (R00885, EC 2.7.7.13). Catalysed by mannose-1-phosphate guanylyltransferase / mannose-6-phosphate isomerase: manC (lpa_04197).
  N-Acetyl-alpha-D-glucosamine 1-phosphate => UDP-N-acetyl-alpha-D-glucosamine. UTP + N-Acetyl-alpha-D-glucosamine 1-phosphate <=> Diphosphate + UDP-N-acetyl-alpha-D-glucosamine (R00416, EC 2.7.7.23). Catalysed by bifunctional UDP-N-acetylglucosamine pyrophosphorylase / glucosamine-1-phosphate N-acetyltransferase: glmU (lpa_04177).

## Other genes on the map
  manB (lpa_03622): phosphomannomutase [K01840, K15778; EC 5.4.2.8, 5.4.2.8, 5.4.2.2]

The pathway described above: O-Antigen nucleotide sugar biosynthesis - Legionella pneumophila 2300/99 Alcoy (serogroup 1)
KEGG pathway lpa00541
Class: Metabolism > Glycan biosynthesis and metabolism

## Modules complete in this genome
  CMP-KDO biosynthesis, ribulose-5P => CMP-KDO (M00063)
  dTDP-L-Rha biosynthesis, Glc-1P => dTDP-L-Rha (M00793)
  CMP-Leg5Ac7Ac biosynthesis, UDP-BacNAc4NAc => CMP-Leg5Ac7Ac (M01011)
